One subsystem of AGORA 1.03 Bifidobacterium animalis lactis Bl-04, ATCC SD5219, a genome-scale metabolic model of Bifidobacterium animalis lactis Bl-04, ATCC SD5219: 61 reactions and 3 genes.

1. 3-methylbutanoyl-ACPmalonyl-[acyl-carrier-protein] C-acyltransferase (decarboxylating)
   3-methylbutanoyl-ACP,isovaleryl-ACP + proton + Malonyl-[acyl-carrier protein] → 5-methyl-3-oxo-hexanoyl-ACP + acyl carrier protein + carbon dioxide  (cytosol)

2. 5-methyl-3-oxo-hexanoyl-ACPNADP+ oxidoreductase
   5-methyl-3-oxo-hexanoyl-ACP + proton + Nicotinamide adenine dinucleotide phosphate - reduced ⇌ 5-methyl-3-hydroxy-hexanoyl-ACP + Nicotinamide adenine dinucleotide phosphate  (cytosol)

3. 5-methyl-3-hydroxy-hexanoyl-ACP hydro-lyase
   5-methyl-3-hydroxy-hexanoyl-ACP → 5-methyl-trans-hex-2-enoyl-ACP + Water  (cytosol)

4. 5-methyl-trans-hex-2-enoyl-ACPNAD+ oxidoreductase (A-specific)
   5-methyl-trans-hex-2-enoyl-ACP + proton + Nicotinamide adenine dinucleotide - reduced → 5-methyl-hexanoyl-ACP + Nicotinamide adenine dinucleotide  (cytosol)

5. 5-methyl-hexanoyl-ACPmalonyl-[acyl-carrier-protein] C-acyltransferase (decarboxylating)
   5-methyl-hexanoyl-ACP + proton + Malonyl-[acyl-carrier protein] → 7-methyl-3-oxo-octanoyl-ACP + acyl carrier protein + carbon dioxide  (cytosol)

6. 7-methyl-3-oxo-octanoyl-ACPNADP+ oxidoreductase
   7-methyl-3-oxo-octanoyl-ACP + proton + Nicotinamide adenine dinucleotide phosphate - reduced ⇌ 7-methyl-3-hydroxy-octanoyl-ACP + Nicotinamide adenine dinucleotide phosphate  (cytosol)

7. 7-methyl-3-hydroxy-octanoyl-ACP hydro-lyase
   7-methyl-3-hydroxy-octanoyl-ACP → 7-methyl-trans-oct-2-enoyl-ACP + Water  (cytosol)

8. 7-methyl-trans-oct-2-enoyl-ACPNAD+ oxidoreductase (A-specific)
   7-methyl-trans-oct-2-enoyl-ACP + proton + Nicotinamide adenine dinucleotide - reduced → 7-methyl-octanoyl-ACP + Nicotinamide adenine dinucleotide  (cytosol)

9. 7-methyl-octanoyl-ACPmalonyl-[acyl-carrier-protein] C-acyltransferase (decarboxylating)
   7-methyl-octanoyl-ACP + proton + Malonyl-[acyl-carrier protein] → 9-methyl-3-oxo-decanoyl-ACP + acyl carrier protein + carbon dioxide  (cytosol)

10. 9-methyl-3-oxo-decanoyl-ACPNADP+ oxidoreductase
   9-methyl-3-oxo-decanoyl-ACP + proton + Nicotinamide adenine dinucleotide phosphate - reduced ⇌ 9-methyl-3-hydroxy-decanoyl-ACP + Nicotinamide adenine dinucleotide phosphate  (cytosol)

11. 9-methyl-3-hydroxy-decanoyl-ACP hydro-lyase
   9-methyl-3-hydroxy-decanoyl-ACP → 9-methyl-trans-dec-2-enoyl-ACP + Water  (cytosol)

12. 9mtdec2eACP[c][e]:nad[c]P+ oxidoreductase (A-specific
   9-methyl-trans-dec-2-enoyl-ACP + proton + Nicotinamide adenine dinucleotide phosphate - reduced → 9-methyl-decanoyl-ACP + Nicotinamide adenine dinucleotide phosphate  (cytosol)

13. 9-methyl-decanoyl-ACPmalonyl-[acyl-carrier-protein] C-acyltransferase (decarboxylating)
   9-methyl-decanoyl-ACP + proton + Malonyl-[acyl-carrier protein] → 11-methyl-3-oxo-dodecanoyl-ACP + acyl carrier protein + carbon dioxide  (cytosol)

14. 11-methyl-3-oxo-dodecanoyl-ACPNADP+ oxidoreductase
   11-methyl-3-oxo-dodecanoyl-ACP + proton + Nicotinamide adenine dinucleotide phosphate - reduced ⇌ 11-methyl-3-hydroxy-dodecanoyl-ACP + Nicotinamide adenine dinucleotide phosphate  (cytosol)

15. 11-methyl-3-hydroxy-dodecanoyl-ACP hydro-lyase
   11-methyl-3-hydroxy-dodecanoyl-ACP → 11-methyl-trans-dodec-2-enoyl-ACP + Water  (cytosol)

16. 11mtddec2eACP[c][e]:nad[c]P+ oxidoreductase (A-specific)
   11-methyl-trans-dodec-2-enoyl-ACP + proton + Nicotinamide adenine dinucleotide phosphate - reduced → 11-methyl-dodecanoyl-ACP + Nicotinamide adenine dinucleotide phosphate  (cytosol)

17. 11-methyl-dodecanoyl-ACPmalonyl-[acyl-carrier-protein] C-acyltransferase (decarboxylating)
   11-methyl-dodecanoyl-ACP + proton + Malonyl-[acyl-carrier protein] → 13-methyl-3-oxo-tetra-decanoyl-ACP + acyl carrier protein + carbon dioxide  (cytosol)

18. 13-methyl-3-oxo-tetra-decanoyl-ACPNADP+ oxidoreductase
   13-methyl-3-oxo-tetra-decanoyl-ACP + proton + Nicotinamide adenine dinucleotide phosphate - reduced ⇌ 13-methyl-3-hydroxy-tetra-decanoyl-ACP + Nicotinamide adenine dinucleotide phosphate  (cytosol)

19. 13-methyl-3-hydroxy-tetra-decanoyl-ACP hydro-lyase
   13-methyl-3-hydroxy-tetra-decanoyl-ACP → 13-methyl-trans-tetra-dec-2-enoyl-ACP + Water  (cytosol)

20. 13-methyl-trans-tetra-dec-2-enoyl-ACPNAD+ oxidoreductase (A-specific)
   13-methyl-trans-tetra-dec-2-enoyl-ACP + proton + Nicotinamide adenine dinucleotide - reduced → 13-methyl-tetra-decanoyl-ACP + Nicotinamide adenine dinucleotide  (cytosol)

21. 13-methyl-tetra-decanoyl-ACPmalonyl-[acyl-carrier-protein] C-acyltransferase (decarboxylating)
   13-methyl-tetra-decanoyl-ACP + proton + Malonyl-[acyl-carrier protein] → 15-methyl-3-oxo-hexa-decanoyl-ACP + acyl carrier protein + carbon dioxide  (cytosol)

22. 15-methyl-3-oxo-hexa-decanoyl-ACPNADP+ oxidoreductase
   15-methyl-3-oxo-hexa-decanoyl-ACP + proton + Nicotinamide adenine dinucleotide phosphate - reduced ⇌ 15-methyl-3-hydroxy-hexa-decanoyl-ACP + Nicotinamide adenine dinucleotide phosphate  (cytosol)

23. 15-methyl-3-hydroxy-hexa-decanoyl-ACP hydro-lyase
   15-methyl-3-hydroxy-hexa-decanoyl-ACP → 15-methyl-trans-hexa-dec-2-enoyl-ACP + Water  (cytosol)

24. 15mtpalm2eACP[c][e]:nad[c]P+ oxidoreductase (A-specific)
   15-methyl-trans-hexa-dec-2-enoyl-ACP + proton + Nicotinamide adenine dinucleotide phosphate - reduced → 15-methyl-hexa-decanoyl-ACP + Nicotinamide adenine dinucleotide phosphate  (cytosol)

25. acyl-[acyl-carrier-protein] synthetase  (n-C12:0), EC 6.2.1.
   acyl carrier protein + ATP + laurate → AMP + Dodecanoyl-ACP (n-C12:0ACP) + Diphosphate  (cytosol)

26. 3-hydroxy-myristoyl-ACP synthesis
   Dodecanoyl-ACP (n-C12:0ACP) + 2 proton + Malonyl-[acyl-carrier protein] + Nicotinamide adenine dinucleotide phosphate - reduced → (R)-3-Hydroxytetradecanoyl-[acyl-carrier protein] + acyl carrier protein + carbon dioxide + Nicotinamide adenine dinucleotide phosphate  (cytosol)

27. 4-methyl-3-oxo-hexanoyl-ACPmalonyl-[acyl-carrier-protein] C-acyltransferase (decarboxylating)
   2-methylbutanoyl-ACP,2-methylbutyryl-ACP + proton + Malonyl-[acyl-carrier protein] → 4-methyl-3-oxo-hexanoyl-ACP + acyl carrier protein + carbon dioxide  (cytosol)

28. 4-methyl-3-oxo-hexanoyl-ACPNADP+ oxidoreductase
   4-methyl-3-oxo-hexanoyl-ACP + proton + Nicotinamide adenine dinucleotide phosphate - reduced ⇌ 4-methyl-3-hydroxy-hexanoyl-ACP + Nicotinamide adenine dinucleotide phosphate  (cytosol)

29. 4-methyl-3-hydroxy-hexanoyl-ACP hydro-lyase
   4-methyl-3-hydroxy-hexanoyl-ACP → 4-methyl-trans-hex-2-enoyl-ACP + Water  (cytosol)

30. 4-methyl-trans-hex-2-enoyl-ACPNAD+ oxidoreductase (A-specific)
   4-methyl-trans-hex-2-enoyl-ACP + proton + Nicotinamide adenine dinucleotide - reduced → 4-methyl-hexanoyl-ACP + Nicotinamide adenine dinucleotide  (cytosol)

31. 4-methyl-hexanoyl-ACPmalonyl-[acyl-carrier-protein] C-acyltransferase (decarboxylating)
   4-methyl-hexanoyl-ACP + proton + Malonyl-[acyl-carrier protein] → 6-methyl-3-oxo-octanoyl-ACP + acyl carrier protein + carbon dioxide  (cytosol)

32. 6-methyl-3-oxo-octanoyl-ACPNADP+ oxidoreductase
   6-methyl-3-oxo-octanoyl-ACP + proton + Nicotinamide adenine dinucleotide phosphate - reduced ⇌ 6-methyl-3-hydroxy-octanoyl-ACP + Nicotinamide adenine dinucleotide phosphate  (cytosol)

33. 6-methyl-3-hydroxy-octanoyl-ACP hydro-lyase
   6-methyl-3-hydroxy-octanoyl-ACP → 6-methyl-trans-oct-2-enoyl-ACP + Water  (cytosol)

34. 6mtoct2eACP[c][e]:nad[c]P+ oxidoreductase (A-specific)
   6-methyl-trans-oct-2-enoyl-ACP + proton + Nicotinamide adenine dinucleotide phosphate - reduced → 6-methyl-octanoyl-ACP + Nicotinamide adenine dinucleotide phosphate  (cytosol)

35. 6-methyl-octanoyl-ACPmalonyl-[acyl-carrier-protein] C-acyltransferase (decarboxylating)
   6-methyl-octanoyl-ACP + proton + Malonyl-[acyl-carrier protein] → 8-methyl-3-oxo-decanoyl-ACP + acyl carrier protein + carbon dioxide  (cytosol)

36. 8-methyl-3-oxo-decanoyl-ACPNADP+ oxidoreductase
   8-methyl-3-oxo-decanoyl-ACP + proton + Nicotinamide adenine dinucleotide phosphate - reduced ⇌ 8-methyl-3-hydroxy-decanoyl-ACP + Nicotinamide adenine dinucleotide phosphate  (cytosol)

37. 8-methyl-3-hydroxy-decanoyl-ACP hydro-lyase
   8-methyl-3-hydroxy-decanoyl-ACP → 8-methyl-trans-dec-2-enoyl-ACP + Water  (cytosol)

38. 8-methyl-trans-dec-2-enoyl-ACPNAD+ oxidoreductase (A-specific)
   8-methyl-trans-dec-2-enoyl-ACP + proton + Nicotinamide adenine dinucleotide - reduced → 8-methyl-decanoyl-ACP + Nicotinamide adenine dinucleotide  (cytosol)

39. 8-methyl-decanoyl-ACPmalonyl-[acyl-carrier-protein] C-acyltransferase (decarboxylating)
   8-methyl-decanoyl-ACP + proton + Malonyl-[acyl-carrier protein] → 10-methyl-3-oxo-dodecanoyl-ACP + acyl carrier protein + carbon dioxide  (cytosol)

40. 10-methyl-3-oxo-dodecanoyl-ACPNADP+ oxidoreductase
   10-methyl-3-oxo-dodecanoyl-ACP + proton + Nicotinamide adenine dinucleotide phosphate - reduced ⇌ 10-methyl-3-hydroxy-dodecanoyl-ACP + Nicotinamide adenine dinucleotide phosphate  (cytosol)

41. 10-methyl-3-hydroxy-dodecanoyl-ACP hydro-lyase
   10-methyl-3-hydroxy-dodecanoyl-ACP → 10-methyl-trans-dodec-2-enoyl-ACP + Water  (cytosol)

42. 10mtddec2eACP[c][e]:nad[c]P+ oxidoreductase (A-specific)
   10-methyl-trans-dodec-2-enoyl-ACP + proton + Nicotinamide adenine dinucleotide phosphate - reduced → 10-methyl-dodecanoyl-ACP + Nicotinamide adenine dinucleotide phosphate  (cytosol)

43. 10-methyl-dodecanoyl-ACPmalonyl-[acyl-carrier-protein] C-acyltransferase (decarboxylating)
   10-methyl-dodecanoyl-ACP + proton + Malonyl-[acyl-carrier protein] → 12-methyl-3-oxo-tetra-decanoyl-ACP + acyl carrier protein + carbon dioxide  (cytosol)

44. 12-methyl-3-oxo-tetra-decanoyl-ACPNADP+ oxidoreductase
   12-methyl-3-oxo-tetra-decanoyl-ACP + proton + Nicotinamide adenine dinucleotide phosphate - reduced ⇌ 12-methyl-3-hydroxy-tetra-decanoyl-ACP + Nicotinamide adenine dinucleotide phosphate  (cytosol)

45. 12-methyl-3-hydroxy-tetra-decanoyl-ACP hydro-lyase
   12-methyl-3-hydroxy-tetra-decanoyl-ACP → 12-methyl-trans-tetra-dec-2-enoyl-ACP + Water  (cytosol)

46. 12-methyl-trans-tetra-dec-2-enoyl-ACPNAD+ oxidoreductase (A-specific)
   12-methyl-trans-tetra-dec-2-enoyl-ACP + proton + Nicotinamide adenine dinucleotide - reduced → 12-methyl-tetra-decanoyl-ACP + Nicotinamide adenine dinucleotide  (cytosol)

47. 12-methyl-tetra-decanoyl-ACPmalonyl-[acyl-carrier-protein] C-acyltransferase (decarboxylating)
   12-methyl-tetra-decanoyl-ACP + proton + Malonyl-[acyl-carrier protein] → 14-methyl-3-oxo-hexa-decanoyl-ACP + acyl carrier protein + carbon dioxide  (cytosol)

48. 14-methyl-3-oxo-hexa-decanoyl-ACPNADP+ oxidoreductase
   14-methyl-3-oxo-hexa-decanoyl-ACP + proton + Nicotinamide adenine dinucleotide phosphate - reduced ⇌ 14-methyl-3-hydroxy-hexa-decanoyl-ACP + Nicotinamide adenine dinucleotide phosphate  (cytosol)

49. 14-methyl-3-hydroxy-hexa-decanoyl-ACP hydro-lyase
   14-methyl-3-hydroxy-hexa-decanoyl-ACP → 14-methyl-trans-hexa-dec-2-enoyl-ACP + Water  (cytosol)

50. 14-methyl-trans-hexa-dec-2-enoyl-ACPNAD+ oxidoreductase (A-specific)
   14-methyl-trans-hexa-dec-2-enoyl-ACP + proton + Nicotinamide adenine dinucleotide - reduced → 14-methyl-hexa-decanoyl-ACP + Nicotinamide adenine dinucleotide  (cytosol)

51. fatty-acid--CoA ligase (tetradecanoate)
   ATP + Coenzyme A + tetradecanoate (n-C14:0) ⇌ AMP + Diphosphate + Tetradecanoyl-CoA (n-C14:0CoA)  (cytosol)
   Genes: 580050.13.peg.1412 or 580050.13.peg.695 or 580050.13.peg.781

52. fatty-acid--CoA ligase (hexadecanoate), EC 6.2.1.3
   ATP + Coenzyme A + Hexadecanoate (n-C16:0) ⇌ AMP + Palmitoyl-CoA (n-C16:0CoA) + Diphosphate  (cytosol)
   Genes: 580050.13.peg.1412 or 580050.13.peg.695 or 580050.13.peg.781

53. Fatty-Acid- Coenzyme A Ligase (Hexadecenoate)
   ATP + Coenzyme A + Hexadecenoate (n-C16:1) ⇌ AMP + Hexadecenoyl-CoA (n-C16:1CoA) + Diphosphate  (cytosol)
   Genes: 580050.13.peg.1412 or 580050.13.peg.695 or 580050.13.peg.781

54. fatty-acid--CoA ligase (octadecanoate), EC 6.2.1.3
   ATP + Coenzyme A + octadecanoate (n-C18:0) ⇌ AMP + Diphosphate + Stearoyl-CoA (n-C18:0CoA)  (cytosol)
   Genes: 580050.13.peg.1412 or 580050.13.peg.695 or 580050.13.peg.781

55. fatty-acid--CoA ligase (octadecenoate)
   ATP + Coenzyme A + octadecenoate (n-C18:1) ⇌ AMP + Octadecenoyl-CoA (n-C18:1CoA) + Diphosphate  (cytosol)
   Genes: 580050.13.peg.1412 or 580050.13.peg.695 or 580050.13.peg.781

56. fatty-acid--CoA ligase (ANTEISO15)
   ATP + Coenzyme A + Fatty acid (Anteiso-C15:0) ⇌ fa4coa,Anteiso-C15:0 CoA Anteisopentadecanoyl-CoA + AMP + Diphosphate  (cytosol)
   Genes: 580050.13.peg.1412 or 580050.13.peg.695 or 580050.13.peg.781

57. fatty-acid--CoA ligase (ANTEISO17)
   ATP + Coenzyme A + Fatty acid (Anteiso-C17:0) ⇌ fa12coa,Anteiso-C17:0 CoA Anteisoheptadecanoyl-CoA + AMP + Diphosphate  (cytosol)
   Genes: 580050.13.peg.1412 or 580050.13.peg.695 or 580050.13.peg.781

58. fatty-acid--CoA ligase (ISO14)
   ATP + Coenzyme A + Fatty acid (Iso-C14:0) ⇌ AMP + fa1coa,Iso-C14:0 CoA Isotetradecanoyl-CoA + Diphosphate  (cytosol)
   Genes: 580050.13.peg.1412 or 580050.13.peg.695 or 580050.13.peg.781

59. fatty-acid--CoA ligase (ISO15)
   ATP + Coenzyme A + Fatty acid (Iso-C15:0) ⇌ AMP + fa3coa,Iso-C15:0 CoA Isopentadecanoyl-CoA + Diphosphate  (cytosol)
   Genes: 580050.13.peg.1412 or 580050.13.peg.695 or 580050.13.peg.781

60. fatty-acid--CoA ligase (ISO16)
   ATP + Coenzyme A + Fatty acid (iso-C16:0) ⇌ AMP + fa6coa,Iso-C16:0 CoA Isohexadecanoyl-CoA + Diphosphate  (cytosol)
   Genes: 580050.13.peg.1412 or 580050.13.peg.695 or 580050.13.peg.781

61. fatty-acid--CoA ligase (ISO17)
   ATP + Coenzyme A + Fatty acid (Iso-C17:0) ⇌ AMP + fa11coa, Iso-C17:0 CoA Isoheptadecanoyl-CoA + Diphosphate  (cytosol)
   Genes: 580050.13.peg.1412 or 580050.13.peg.695 or 580050.13.peg.781

Genes: 580050.13.peg.1412, 580050.13.peg.695, 580050.13.peg.781

Subsystem: Fatty acid synthesis